AGORA2 Staphylococcus aureus subsp aureus CIG1770: Purine catabolism
Organism: Staphylococcus aureus subsp aureus CIG1770
10 reactions and 10 genes.

1. 5aizc decarboxylase (5AIZCDC), EC 4.1.1.21
   5-amino-1-(5-phospho-D-ribosyl)imidazole-4-carboxylate + H+ -> 5-amino-1-(5-phospho-D-ribosyl)imidazole + CO2  (cytosol)
   Genes: (DH46_RS11885 and DH46_RS11890) or DH46_RS11890 or DH46_RS11885

2. adenosine hydrolase (ADNUC), EC 3.2.2.8
   Adenosine + H2O -> Adenine + D-ribose  (cytosol)
   Genes: DH46_RS07865

3. Purine-Nucleoside Phosphorylase (Deoxyadenosine) (PUNP2), EC 2.4.2.1
   2-deoxyadenosine + phosphate <-> 2-Deoxy-D-ribose 1-phosphate + Adenine  (cytosol)
   Genes: DH46_RS06950 or DH46_RS18375

4. Purine-Nucleoside Phosphorylase (Deoxyguanosine) (PUNP4), EC 2.4.2.1, 2.4.2.4
   Deoxyguanosine + phosphate <-> 2-Deoxy-D-ribose 1-phosphate + Guanine  (cytosol)
   Genes: DH46_RS06950 or DH46_RS18375

5. Purine-Nucleoside Phosphorylase (Deoxyinosine) (PUNP6), EC 2.4.2.1, 2.4.2.4
   Deoxyinosine + phosphate <-> 2-Deoxy-D-ribose 1-phosphate + Hypoxanthine  (cytosol)
   Genes: DH46_RS18375 or DH46_RS06950

6. Purine-Nucleoside Phosphorylase (Inosine) (PUNP5), EC 2.4.2.1, 2.4.2.15
   Inosine + phosphate <-> Hypoxanthine + alpha-D-Ribose 1-phosphate  (cytosol)
   Genes: DH46_RS18375 or DH46_RS06950

7. Purine-Nucleoside Phosphorylase (Guanosine) (PUNP3), EC 2.4.2.1, 2.4.2.15
   Guanosine + phosphate <-> Guanine + alpha-D-Ribose 1-phosphate  (cytosol)
   Genes: DH46_RS06950 or DH46_RS18375

8. 5-Nucleotidase (IMP) (NTD11), EC 3.1.3.5, 3.1.3.99
   H2O + IMP -> Inosine + phosphate  (cytosol)
   Genes: DH46_RS06865 or DH46_RS18825

9. xanthine phosphoribosyltransferase (XPPT), EC 2.4.2.22, 2.4.2.8
   5-Phospho-alpha-D-ribose 1-diphosphate + Xanthine -> Diphosphate + Xanthosine 5-phosphate  (cytosol)
   Genes: 931449.3.929.peg

10. Xanthine phosphoribosyltransferase, reversible (XPPTr), EC 2.4.2.22, 2.4.2.8
   Diphosphate + Xanthosine 5-phosphate <-> 5-Phospho-alpha-D-ribose 1-diphosphate + Xanthine  (cytosol)
   Genes: DH46_RS09215 or DH46_RS08535